One subsystem of AGORA2 Salmonella enterica subsp enterica serovar Enteritidis str 648904 3 6, a genome-scale metabolic model of Salmonella enterica subsp enterica serovar Enteritidis str 648904 3 6, version 2.01: 13 reactions and 21 genes.

- S-Alkyl-L-cysteine S-oxide ⇌ 2-aminoacrylic acid + Alkyl sulfenate in the cytosol. S-Alkyl-L-cysteine S-oxide alkyl-sulfenate-lyase, encoded by WP_000130274.1 or SEEE0436_RS38820.
- Menaquinol 8 + Phosphoadenosine phosphosulfate → 2 H+ + Menaquinone 8 + adenosine 3,5-bismonophosphate(4-) + Sulfite in the cytosol. Adenosine phosphosulfate reductase (Menaquinol) (EC 1.8.4.8), encoded by 984227.3.4143_12.peg.
- alpha-D-Glucosyl-1,6-alpha-D-glucosyl-1,6-alpha-D-glucosyl-1,3-1-O- alkyl-2-O-acylglycerol + Phosphoadenosine phosphosulfate ⇌ 6-Sulfo-alpha-D-glucosyl-1,6-alpha-D-glucosyl-1,6-alpha-D-glucosyl- 1,3-1-O-alkyl-2-O-acylglycerol + H+ + adenosine 3,5-bismonophosphate(4-) in the cytosol. 3-Phosphoadenylylsulfate:triglucosyl-1-O-alkyl-2-O-acylglycerol 6-sulfotransferase, encoded by WP_000899631.1 or WP_000460259.1.
- 5 H+ + 3 NADPH + Sulfite → 3 H2O + Hydrogen sulfide + 3 NADP+ in the cytosol. sulfite reductase (NADPH2) (EC 1.8.1.2), encoded by 984227.3.4140_15.peg or 984227.3.4141_15.peg or 984227.3.4142_14.peg.
- 2 Reduced glutathione + thiosulfate(2-) ⇌ Oxidized glutathione + Hydrogen sulfide + Sulfite in the cytosol. Thiosulfate thiol sulfurtransferase, encoded by WP_000143859.1.
- hydrogen cyanide + thiosulfate(2-) ⇌ H+ + Sulfite + thiocyanate in the cytosol. Thiosulfate Sulfurtransferase (EC 2.8.1.1), encoded by SEEE0436_RS46605.
- 2 Aryl thiol + Hydroperoxide ⇌ H2O + alcohol + Oxidized thiol-containing reductant (R-S-S-R) in the cytosol. thiol-containing-reductant:hydroperoxide oxidoreductase, encoded by WP_001068686.1.
- Acetoacetate + Coenzyme M + NADP+ ⇌ CO2 + NADPH + 2-(2-Oxopropylthio)ethanesulfonate in the cytosol. 2-mercaptoethanesulfonate,acetoacetate:NADP+ oxidoreductase, encoded by WP_000537407.1.
- H2O + S-Methyl-3-phospho-1-thio-D-glycerate ⇌ H+ + S-Methyl-1-thio-D-glycerate + phosphate in the cytosol. S-Methyl-3-phospho-1-thio-D-glycerate phosphohydrolase, encoded by WP_000359649.1 or SEEE0436_RS46815.
- phosphate + Sulfoacetaldehyde → Acetyl phosphate + H+ + Sulfite in the cytosol. Sulfoacetaldehyde acetyltransferase (EC 2.3.3.15), encoded by SEEE0436_RS47535 or WP_000132748.1.
- ATP + GTP + H2O + sulfate → 5-adenylyl sulfate(2-) + GDP + phosphate + Diphosphate in the cytosol. Sulfate adenyltransferase (EC 2.7.7.4), encoded by SEEE0436_RS39515 and (SEEE0436_RS39510 or WP_000372384.1).
- H2O + Phosphoadenosine phosphosulfate + Reduced thioredoxin → AMP + 2 H+ + phosphate + Sulfite + Oxidized thioredoxin in the cytosol. AMP,sulfite:thioredoxin-disulfide oxidoreductase(adenosine-5-phosphosulfate-forming) (EC 1.8.4.10), encoded by unknown gene and SEEE0436_RS44925.
- H+ + NADPH + Oxidized thioredoxin ⇌ NADP+ + Reduced thioredoxin in the cytosol. Thioredoxin reductase (EC 1.8.1.9), encoded by SEEE0436_RS35290.

Genes: WP_000130274.1, SEEE0436_RS38820, 984227.3.4143_12.peg, WP_001068686.1, WP_000537407.1, WP_000359649.1, SEEE0436_RS46815, SEEE0436_RS44925, SEEE0436_RS47535, WP_000132748.1, SEEE0436_RS39515, SEEE0436_RS39510, WP_000372384.1, 984227.3.4140_15.peg, 984227.3.4141_15.peg, 984227.3.4142_14.peg, WP_000899631.1, WP_000460259.1, SEEE0436_RS46605, SEEE0436_RS35290, WP_000143859.1

Subsystem: Sulfur metabolism